One subsystem of Path2Models BMID000000141888, a genome-scale metabolic model of Acidimicrobium ferrooxidans (strain DSM 10331 / JCM 15462 / NBRC 103882 / ICP): 3 reactions and 2 genes.
The model assigns no subsystems; reactions are grouped by the KEGG pathway of their KEGG reaction, so a group may be only a fragment of its pathway. Arrows are two-way because the pipeline did not curate directions.

1. L-Valine:2-oxoglutarate aminotransferase, EC 2.6.1.42, 2.6.1.6
   3-methyl-2-oxobutanoate + L-glutamate ⇌ L-valine zwitterion + 2-oxoglutarate  (intracellular)
   Genes: Afer_1537 or MetaCyc_GHMR_1572_MONOMER
   KEGG R01214

2. L-Isoleucine:2-oxoglutarate aminotransferase, EC 2.6.1.42, 2.6.1.67
   2-oxoglutarate + L-isoleucine zwitterion ⇌ (S)-3-methyl-2-oxovalerate + L-glutamate  (intracellular)
   Genes: Afer_1537 or MetaCyc_GHMR_1572_MONOMER
   KEGG R02199

3. L-Leucine:2-oxoglutarate aminotransferase, EC 2.6.1.42, 2.6.1.6, 2.6.1.67
   4-methyl-2-oxopentanoate + L-glutamate ⇌ L-leucine zwitterion + 2-oxoglutarate  (intracellular)
   Genes: Afer_1537 or MetaCyc_GHMR_1572_MONOMER
   KEGG R01090

Subsystem: Glucosinolate biosynthesis